Thiamine metabolism in an organism or community that the file does not name
Subsystem of Model Exported from COBRA Toolbox (emilpaulitz/PCM), a genome-scale metabolic model of an organism or community that the file does not name. It holds 21 reactions and 5 genes.

1. 2-Formamido-5-phospo-ribosyl acetamide cyclo-ligase (FPAL_h), EC 6.3.3.1
   Adenosine 5-triphosphate + 5-phosphoribosyl-N-formyl glycineamidine + 2.395 prot_G00881 -> Adenosine 5-diphosphate + Orthophosphate + H+, proton + 5-Aminoimidazole ribonucleotide  (chloroplast)
   Genes: ATBur_0_3G50240

2. thiamin diphosphate phosphohydrolase (reversible) (R00615_REV), EC 3.6.1.15
   Orthophosphate + H+, proton + Thiamin monophosphate + 0.44804 prot_standard -> H2O, water + ThPP, Thiamine pyrophosphate  (chloroplast)
   Note: Enzyme unknown. Rxn required for thiamine metabolism

3. thiamin diphosphate phosphohydrolase (R00615), EC 3.6.1.15
   H2O, water + ThPP, Thiamine pyrophosphate + 0.44804 prot_standard -> Orthophosphate + H+, proton + Thiamin monophosphate  (chloroplast)
   Note: Enzyme unknown. Rxn required for thiamine metabolism

4. 2-methyl-4-amino-5-hydroxymethylpyrimidine-diphosphate:4-methyl-5-(2-phosphoethyl)-thiazole 2-methyl-4-aminopyridine-5-methenyltransferase (R03223), EC 2.5.1.3
   H+, proton + 4-Methyl-5-(2-phosphooxyethyl)thiazole + 4-Amino-5-hydroxymethyl-2-methylpyrimidine diphosphate + 3.98039 prot_Q5M731 -> Diphosphate, Pyrophosphate + Thiamin monophosphate  (chloroplast)
   Genes: At1g22940
   Note: Imported from aragem model, gpr from Uniprot

5. 2-methyl-4-amino-5-hydroxymethylpyrimidine-diphosphate:2-(2-carboxy-4-methylthiazol-5-yl)ethyl phosphate 2-methyl-4-aminopyrimidine-5-methenyltransferase (reversible) (R10712_REV), EC 2.5.1.3
   Diphosphate, Pyrophosphate + H+, proton + Thiamin monophosphate + CO2, carbon dioxide + 3.98039 prot_Q5M731 -> 4-Amino-5-hydroxymethyl-2-methylpyrimidine diphosphate + 2-(2-Carboxy-4-methylthiazol-5-yl)ethyl phosphate  (chloroplast)
   Genes: At1g22940

6. 2-methyl-4-amino-5-hydroxymethylpyrimidine-diphosphate:2-(2-carboxy-4-methylthiazol-5-yl)ethyl phosphate 2-methyl-4-aminopyrimidine-5-methenyltransferase (R10712), EC 2.5.1.3
   4-Amino-5-hydroxymethyl-2-methylpyrimidine diphosphate + 2-(2-Carboxy-4-methylthiazol-5-yl)ethyl phosphate + 3.98039 prot_Q5M731 -> Diphosphate, Pyrophosphate + H+, proton + Thiamin monophosphate + CO2, carbon dioxide  (chloroplast)
   Genes: At1g22940

7. ATP:4-amino-5-hydroxymethyl-2-methylpyrimidine 5-phosphotransferase (R03471), EC 2.7.1.49
   Adenosine 5-triphosphate + H+, proton + 4-Amino-5-hydroxymethyl-2-methylpyrimidine + 344.525 prot_Q5M731 -> Adenosine 5-diphosphate + 4-Amino-2-methyl-5-(phosphooxymethyl)pyrimidine  (chloroplast)
   Genes: At1g22940
   Note: Imported from aragem model, gpr from Uniprot

8. 5-amino-1-(5-phospho-D-ribosyl)imidazole formate-lyase (decarboxylating, 4-amino-2-methyl-5-phosphomethylpyrimidine-forming) (reversible) (R03472_REV), EC 4.1.99.17
   Formate + L-Methionine + H+, proton + CO + 4-Amino-2-methyl-5-(phosphooxymethyl)pyrimidine + 5'-Deoxyadenosine + 0.991049 prot_O82392 -> 5-Aminoimidazole ribonucleotide + S-Adenosylmethionine  (chloroplast)
   Genes: At2g29630

9. 5-amino-1-(5-phospho-D-ribosyl)imidazole formate-lyase (decarboxylating, 4-amino-2-methyl-5-phosphomethylpyrimidine-forming) (R03472), EC 4.1.99.17
   5-Aminoimidazole ribonucleotide + S-Adenosylmethionine + 1.45132 prot_O82392 -> Formate + L-Methionine + H+, proton + CO + 4-Amino-2-methyl-5-(phosphooxymethyl)pyrimidine + 5'-Deoxyadenosine  (chloroplast)
   Genes: At2g29630

10. NAD+:glycine ADP-D-ribosyltransferase (dehydroalanine-producing) (R10685), EC 2.4.2.60
   Glycine + H+, proton + [Protein]-L-cysteine + NAD+ + 1.22095 prot_Q38814 -> 3 H2O, water + Nicotinamide + ADP-5-ethyl-4-methylthiazole-2-carboxylate + [Protein]-dehydroalanine  (chloroplast)
   Genes: At5g54770

11. thiamin hydrolase (R02133), EC 3.5.99.2
   H2O, water + Thiamine + 0.44804 prot_standard -> H+, proton + 4-Amino-5-hydroxymethyl-2-methylpyrimidine + 5-(2-Hydroxyethyl)-4-methylthiazole  (chloroplast)
   Note: Evidence and GPR from Uniprot or BRENDA

12. (reversible) (R10711_REV)
   Adenosine 5-monophosphate + 2 H+, proton + 2-(2-Carboxy-4-methylthiazol-5-yl)ethyl phosphate + 0.730471 prot_Q38814 -> H2O, water + ADP-5-ethyl-4-methylthiazole-2-carboxylate  (chloroplast)
   Genes: At5g54770

13. thiamin monophosphate phosphohydrolase (R02135), EC 3.1.3.1, 3.1.3.100, 3.1.3.2
   H2O, water + Thiamin monophosphate + 0.44804 prot_standard -> Orthophosphate + Thiamine  (chloroplast)
   Note: Imported from aragem model, gpr from Uniprot

14. ATP:thiamine diphosphotransferase (R00619), EC 2.7.6.2
   Adenosine 5-triphosphate + Thiamine + 0.44804 prot_standard -> Adenosine 5-monophosphate + ThPP, Thiamine pyrophosphate + H+, proton  (chloroplast)
   Note: Evidence and GPR from Uniprot or BRENDA

15. unknown reaction; added to make thiamine phostphate biosynthesis possible (protCysRec_h)
   H+, proton + [Protein]-dehydroalanine + Hydrosulfide + 0.44804 prot_standard -> [Protein]-L-cysteine  (chloroplast)

16. R10711
   H2O, water + ADP-5-ethyl-4-methylthiazole-2-carboxylate + 1.21148 prot_Q38814 -> Adenosine 5-monophosphate + 2 H+, proton + 2-(2-Carboxy-4-methylthiazol-5-yl)ethyl phosphate  (chloroplast)
   Genes: At5g54770

17. ATP:4-methyl-5-(2-hydroxyethyl)thiazole 2-phosphotransferase (R04448), EC 2.7.1.50
   Adenosine 5-triphosphate + 5-(2-Hydroxyethyl)-4-methylthiazole + 0.44804 prot_standard -> Adenosine 5-diphosphate + H+, proton + 4-Methyl-5-(2-phosphooxyethyl)thiazole  (chloroplast)
   Note: Evidence and GPR from Uniprot or BRENDA

18. ATP:4-amino-2-methyl-5-phosphomethylpyrimidine phosphotransferase (R04509), EC 2.7.4.7
   Adenosine 5-triphosphate + 4-Amino-2-methyl-5-(phosphooxymethyl)pyrimidine + 0.44804 prot_standard -> Adenosine 5-diphosphate + 2 H+, proton + 4-Amino-5-hydroxymethyl-2-methylpyrimidine diphosphate  (chloroplast)
   Note: Imported from aragem model, gpr from Uniprot

19. ATP:thiamin-phosphate phosphotransferase (R00617), EC 2.7.4.16
   Adenosine 5-triphosphate + Thiamin monophosphate + 0.44804 prot_standard -> Adenosine 5-diphosphate + ThPP, Thiamine pyrophosphate  (chloroplast)
   Note: Evidence and GPR from Uniprot or BRENDA

20. L-cysteine:[enzyme]-cysteine sulfurtransferase (R07460), EC 2.8.1.7
   Cysteine + [Enzyme]-cysteine + 0.780148 prot_G00056 -> L-Alanine + [Enzyme]-S-sulfanylcysteine  (chloroplast)
   Genes: ATBur_0_1G17300

21. L-cysteine:[enzyme]-cysteine sulfurtransferase (reversible) (R07460_REV), EC 2.8.1.7
   L-Alanine + [Enzyme]-S-sulfanylcysteine + 0.780148 prot_G00056 -> Cysteine + [Enzyme]-cysteine  (chloroplast)
   Genes: ATBur_0_1G17300